Reactions with no subsystem in an organism or community that the file does not name (part 3 of 4)
Subsystem of unknown_taxon_SEED_model (freiburgermsu/CommScores), a genome-scale metabolic model of an organism or community that the file does not name. It holds 389 reactions and 522 genes.

178. Lysophospholipase L2 (2-acylglycerophosphoglycerol, n-C18:1) (rxn08851_c0), EC 3.1.1.5
   H2O + 2-Acyl-sn-glycero-3-phosphoglycerol octadec-11-enoyl <=> H+ + Glycerophosphoglycerol + octadecenoate  (cytosol)
   Genes: LA_S10_assembly.RAST.CDS.98 or (LA_S10_assembly.RAST.CDS.3932 or LA_S10_assembly.RAST.CDS.3932_mRNA)

179. Lysophospholipase L1 (2-acylglycerophosphoglycerol, n-C12:0) (periplasm) (rxn08810_c0), EC 3.1.1.5
   H2O + 1-Acyl-sn-glycero-3-phosphoglycerol dodecanoyl <=> H+ + ddca + Glycerophosphoglycerol  (cytosol)
   Genes: LA_S10_assembly.RAST.CDS.98 or (LA_S10_assembly.RAST.CDS.3932 or LA_S10_assembly.RAST.CDS.3932_mRNA)

180. Lysophospholipase L1 (2-acylglycerophosphoglycerol, n-C14:0) (periplasm) (rxn08811_c0), EC 3.1.1.5
   H2O + 1-Acyl-sn-glycero-3-phosphoglycerol tetradecanoyl <=> H+ + Glycerophosphoglycerol + Myristic acid  (cytosol)
   Genes: LA_S10_assembly.RAST.CDS.98 or (LA_S10_assembly.RAST.CDS.3932 or LA_S10_assembly.RAST.CDS.3932_mRNA)

181. Lysophospholipase L1 (2-acylglycerophosphoglycerol, n-C18:1) (periplasm) (rxn08816_c0), EC 3.1.1.5
   H2O + 1-Acyl-sn-glycero-3-phosphoglycerol octadec-11-enoyl <=> H+ + Glycerophosphoglycerol + octadecenoate  (cytosol)
   Genes: LA_S10_assembly.RAST.CDS.98 or (LA_S10_assembly.RAST.CDS.3932 or LA_S10_assembly.RAST.CDS.3932_mRNA)

182. Lysophospholipase L2 (2-acylglycerophosphoglycerol, n-C16:1) (rxn08849_c0), EC 3.1.1.5
   H2O + 2-Acyl-sn-glycero-3-phosphoglycerol hexadec-9-enoyl <=> H+ + Glycerophosphoglycerol + hexadecenoate  (cytosol)
   Genes: LA_S10_assembly.RAST.CDS.98 or (LA_S10_assembly.RAST.CDS.3932 or LA_S10_assembly.RAST.CDS.3932_mRNA)

183. 2-acyl-glycerophospho-glycerol acyltransferase (n-C16:1) (rxn07964_c0), EC 2.3.1.40
   ATP + hexadecenoate + 2-Acyl-sn-glycero-3-phosphoglycerol hexadec-9-enoyl => PPi + AMP + H+ + Phosphatidylglycerol dihexadec-9-enoyl  (cytosol)
   Genes: LA_S10_assembly.RAST.CDS.2710 or LA_S10_assembly.RAST.CDS.2710

184. fatty-acid--CoA ligase (hexadecenoate), peroxisomal (rxn09450_c0)
   ATP + CoA + hexadecenoate => PPi + AMP + Hexadecenoyl-CoA  (cytosol)
   Genes: LA_S10_assembly.RAST.CDS.1558 or LA_S10_assembly.RAST.CDS.1558_mRNA

185. Lysophospholipase L2 (2-acylglycerophosphoethanolamine, n-C16:1) (rxn08842_c0), EC 3.1.1.5
   H2O + 2-Acyl-sn-glycero-3-phosphoethanolamine hexadec-9-enoyl <=> H+ + Glycerophosphoethanolamine + hexadecenoate  (cytosol)
   Genes: LA_S10_assembly.RAST.CDS.98 or (LA_S10_assembly.RAST.CDS.3932 or LA_S10_assembly.RAST.CDS.3932_mRNA)

186. Lysophospholipase L1 (2-acylglycerophosphoethanolamine, n-C14:1) (periplasm) (rxn08805_c0), EC 3.1.1.5
   H2O + 1-Acyl-sn-glycero-3-phosphoethanolamine tetradec-7-enoyl <=> H+ + Glycerophosphoethanolamine + tetradecenoate  (cytosol)
   Genes: LA_S10_assembly.RAST.CDS.98 or (LA_S10_assembly.RAST.CDS.3932 or LA_S10_assembly.RAST.CDS.3932_mRNA)

187. 2-acyl-glycerophospho-ethanolamine acyltransferase (n-C14:1) (rxn07948_c0), EC 2.3.1.40
   ATP + tetradecenoate + 2-Acyl-sn-glycero-3-phosphoethanolamine tetradec-7-enoyl => PPi + AMP + H+ + phosphatidylethanolamine ditetradec-7-enoyl  (cytosol)
   Genes: LA_S10_assembly.RAST.CDS.2710 or LA_S10_assembly.RAST.CDS.2710

188. 2-acyl-glycerophospho-glycerol acyltransferase (n-C18:1) (rxn07966_c0), EC 2.3.1.40
   ATP + octadecenoate + 2-Acyl-sn-glycero-3-phosphoglycerol octadec-11-enoyl => PPi + AMP + H+ + Phosphatidylglycerol dioctadec-11-enoyl  (cytosol)
   Genes: LA_S10_assembly.RAST.CDS.2710 or LA_S10_assembly.RAST.CDS.2710

189. 2-acyl-glycerophospho-ethanolamine acyltransferase (n-C18:1) (rxn07952_c0), EC 2.3.1.40
   ATP + octadecenoate + 2-Acyl-sn-glycero-3-phosphoethanolamine octadec-11-enoyl => PPi + AMP + H+ + phosphatidylethanolamine dioctadec-11-enoyl  (cytosol)
   Genes: LA_S10_assembly.RAST.CDS.2710 or LA_S10_assembly.RAST.CDS.2710

190. fatty-acid--CoA ligase (octadecenoate) (rxn09448_c0)
   ATP + CoA + octadecenoate => PPi + AMP + Octadecenoyl-CoA  (cytosol)
   Genes: LA_S10_assembly.RAST.CDS.1558 or LA_S10_assembly.RAST.CDS.1558_mRNA

191. Sulfate adenyltransferase (rxn09240_c0)
   H2O + ATP + GTP + Sulfate => Phosphate + PPi + GDP + H+ + APS  (cytosol)
   Genes: (LA_S10_assembly.RAST.CDS.2768 or LA_S10_assembly.RAST.CDS.2768_mRNA) and (LA_S10_assembly.RAST.CDS.2767 or LA_S10_assembly.RAST.CDS.2767_mRNA)

192. L-allo-threonine dehydrogenase (rxn08172_c0)
   NADP + L-Allothreonine <=> NADPH + H+ + L-2-Amino-acetoacetate  (cytosol)
   Genes: LA_S10_assembly.RAST.CDS.47

193. O-Succinylbenzoyl-CoA 1,4-dihydroxy-2-naphthoate-lyase (rxn02898_c0), EC 4.1.3.36
   Succinylbenzoyl-CoA => CoA + 1-4-Dihydroxy-2-naphthoate  (cytosol)
   Genes: LA_S10_assembly.RAST.CDS.2354 or LA_S10_assembly.RAST.CDS.2354_mRNA

194. succinate dehyrdogenase (rxn10126_c0)
   FADH2 + Ubiquinone-8 => FAD + H+ + Ubiquinol-8  (cytosol)
   Genes: (LA_S10_assembly.RAST.CDS.804 or LA_S10_assembly.RAST.CDS.804_mRNA) and (LA_S10_assembly.RAST.CDS.802 or LA_S10_assembly.RAST.CDS.802_mRNA) and (LA_S10_assembly.RAST.CDS.801 or LA_S10_assembly.RAST.CDS.801_mRNA) and (LA_S10_assembly.RAST.CDS.803 or LA_S10_assembly.RAST.CDS.803_mRNA)

195. 12-methyl-3-hydroxy-tetra-decanoyl-ACP hydro-lyase (rxn05377_c0), EC 4.2.1.0
   12-methyl-3-hydroxy-tetra-decanoyl-ACP <=> H2O + 12-methyl-trans-tetra-dec-2-enoyl-ACP  (cytosol)
   Genes: LA_S10_assembly.RAST.CDS.583

196. 12-methyl-trans-tetra-dec-2-enoyl-ACP:NAD+ oxidoreductase (A-specific) (rxn05437_c0), EC 1.3.1.0
   NADH + H+ + 12-methyl-trans-tetra-dec-2-enoyl-ACP => NAD + 12-methyl-tetra-decanoyl-ACP  (cytosol)
   Genes: LA_S10_assembly.RAST.CDS.1691 or LA_S10_assembly.RAST.CDS.1691_mRNA

197. Lactose galactohydrolase (rxn00816_c0), EC 3.2.1.108, 3.2.1.23
   H2O + LACT <=> D-Glucose + Galactose  (cytosol)
   Genes: LA_S10_assembly.RAST.CDS.1056 or LA_S10_assembly.RAST.CDS.1056_mRNA

198. Maltodextrin glucosidase (maltopentaose) (rxn08934_c0)
   H2O + Maltopentaose <=> D-Glucose + Maltotetraose  (cytosol)
   Genes: LA_S10_assembly.RAST.CDS.1117 or LA_S10_assembly.RAST.CDS.1117_mRNA

199. Maltodextrin glucosidase (maltohexaose) (rxn08935_c0)
   H2O + Maltohexaose <=> D-Glucose + Maltopentaose  (cytosol)
   Genes: LA_S10_assembly.RAST.CDS.1117 or LA_S10_assembly.RAST.CDS.1117_mRNA

200. D glucose aldose ketose isomerase (rxn00223_c0), EC 5.3.1.5
   D-Glucose <=> D-Fructose  (cytosol)
   Genes: LA_S10_assembly.RAST.CDS.3268

201. ATP:D-fructose 6-phosphotransferase (rxn00547_c0), EC 2.7.1.1, 2.7.1.4
   ATP + D-Fructose => ADP + H+ + D-fructose-6-phosphate  (cytosol)
   Genes: LA_S10_assembly.RAST.CDS.3974 or LA_S10_assembly.RAST.CDS.3974_mRNA

202. D-Mannitol-1-phosphate:NAD+ 5-oxidoreductase (rxn00546_c0), EC 1.1.1.17
   NAD + D-mannitol-1-phosphate <=> NADH + H+ + D-fructose-6-phosphate  (cytosol)
   Genes: LA_S10_assembly.RAST.CDS.3292 or LA_S10_assembly.RAST.CDS.3292_mRNA

203. D mannose 6 phosphate aldose ketose isomerase (rxn00559_c0), EC 5.3.1.8
   D-mannose-6-phosphate <=> D-fructose-6-phosphate  (cytosol)
   Genes: LA_S10_assembly.RAST.CDS.1588 or LA_S10_assembly.RAST.CDS.1588_mRNA or LA_S10_assembly.RAST.CDS.204 or LA_S10_assembly.RAST.CDS.204_mRNA

204. D glucose 6 phosphate aldose ketose isomerase (rxn00558_c0), EC 5.3.1.9
   D-glucose-6-phosphate <=> D-fructose-6-phosphate  (cytosol)
   Genes: LA_S10_assembly.RAST.CDS.3674 or LA_S10_assembly.RAST.CDS.3674_mRNA

205. beta-glucosidase (methyl-alpha-D-glucoside) (rxn09978_c0), EC 3.2.1.21
   H2O + alpha-Methyl-D-glucoside <=> D-Glucose + Methanol  (cytosol)
   Genes: LA_S10_assembly.RAST.CDS.2705 or LA_S10_assembly.RAST.CDS.2705_mRNA

206. beta-glucosidase (rxn09979_c0), EC 3.2.1.21
   H2O + beta-Methylglucoside <=> D-Glucose + Methanol  (cytosol)
   Genes: LA_S10_assembly.RAST.CDS.2705 or LA_S10_assembly.RAST.CDS.2705_mRNA

207. Amylomaltase (maltohexaose) (rxn08129_c0), EC 2.4.1.25
   Maltose + Maltohexaose <=> D-Glucose + Maltoheptaose  (cytosol)
   Genes: LA_S10_assembly.RAST.CDS.3541 or LA_S10_assembly.RAST.CDS.3541_mRNA

208. Maltodextrin phosphorylase (maltoheptaose) (rxn08943_c0)
   Phosphate + Maltoheptaose <=> Glucose-1-phosphate + Maltohexaose  (cytosol)
   Genes: LA_S10_assembly.RAST.CDS.3542 or LA_S10_assembly.RAST.CDS.3542_mRNA

209. Maltodextrin phosphorylase (maltopentaose) (rxn08941_c0)
   Phosphate + Maltopentaose <=> Glucose-1-phosphate + Maltotetraose  (cytosol)
   Genes: (LA_S10_assembly.RAST.CDS.3542 or LA_S10_assembly.RAST.CDS.3542_mRNA) or (LA_S10_assembly.RAST.CDS.3583 or LA_S10_assembly.RAST.CDS.3583_mRNA)

210. 1 4 alpha glucan branching enzyme (rxn05740_c0)
   Phosphate + Glycogen <=> Glucose-1-phosphate + glycogen(n-1)  (cytosol)
   Genes: LA_S10_assembly.RAST.CDS.3583 or LA_S10_assembly.RAST.CDS.3583_mRNA

211. Maltodextrin phosphorylase (maltohexaose) (rxn08942_c0)
   Phosphate + Maltohexaose <=> Glucose-1-phosphate + Maltopentaose  (cytosol)
   Genes: (LA_S10_assembly.RAST.CDS.3542 or LA_S10_assembly.RAST.CDS.3542_mRNA) or (LA_S10_assembly.RAST.CDS.3583 or LA_S10_assembly.RAST.CDS.3583_mRNA)

212. glycogen synthase (ADPGlc) (rxn08615_c0), EC 2.4.1.21
   ADPglucose + glycogen(n-1) <=> ADP + Glycogen  (cytosol)
   Genes: LA_S10_assembly.RAST.CDS.3582 or LA_S10_assembly.RAST.CDS.3582_mRNA

213. P1 P5 bis5 adenosylpentaphosphate nucleotidohydrolase ATP forming (rxn08137_c0), EC 3.6.1.61
   H2O + Bis(5'-adenosyl) pentaphosphate <=> ATP + ADP  (cytosol)
   Genes: LA_S10_assembly.RAST.CDS.1988 or LA_S10_assembly.RAST.CDS.1988_mRNA

214. 8-methyl-3-hydroxy-decanoyl-ACP hydro-lyase (rxn05369_c0), EC 4.2.1.0
   8-methyl-3-hydroxy-decanoyl-ACP <=> H2O + 8-methyl-trans-dec-2-enoyl-ACP  (cytosol)
   Genes: LA_S10_assembly.RAST.CDS.583

215. 8-methyl-trans-dec-2-enoyl-ACP:NAD+ oxidoreductase (A-specific) (rxn05435_c0), EC 1.3.1.0
   NADH + H+ + 8-methyl-trans-dec-2-enoyl-ACP => NAD + 8-methyl-decanoyl-ACP  (cytosol)
   Genes: LA_S10_assembly.RAST.CDS.1691 or LA_S10_assembly.RAST.CDS.1691_mRNA

216. Methyltransferase (rxn11944_c0), EC 2.1.1.-
   S-Adenosyl-L-methionine + Tetrahydropteroyltri-L-glutamate => S-Adenosyl-homocysteine + H+ + 5-Methyltetrahydropteroyltri-L-glutamate  (cytosol)
   Genes: LA_S10_assembly.RAST.CDS.1758 or LA_S10_assembly.RAST.CDS.1758_mRNA or LA_S10_assembly.RAST.CDS.3935 or LA_S10_assembly.RAST.CDS.3935_mRNA

217. S adenosyl L methionine E prop 1 ene 1 2 3 tricarboxylate 2 O methyltransferase (rxn04016_c0), EC 2.1.1.144
   S-Adenosyl-L-methionine + trans-Aconitate <=> S-Adenosyl-homocysteine + (E)-3-(Methoxycarbonyl)pent-2-enedioate  (cytosol)
   Genes: LA_S10_assembly.RAST.CDS.3975 or LA_S10_assembly.RAST.CDS.3975_mRNA

218. diacylglycerol kinase (n-C14:1) (rxn08296_c0), EC 2.7.1.107
   ATP + 1,2-Diacyl-sn-glycerol ditetradec-7-enoyl => ADP + 1,2-ditetradec-7-enoyl-sn-glycerol 3-phosphate  (cytosol)
   Genes: LA_S10_assembly.RAST.CDS.3689 or LA_S10_assembly.RAST.CDS.3689_mRNA

219. CDP-diacylglycerol synthetase (n-C14:1) (rxn08308_c0), EC 2.7.7.41
   CTP + 1,2-ditetradec-7-enoyl-sn-glycerol 3-phosphate => PPi + H+ + CDP-1,2-ditetradec-7-enoylglycerol  (cytosol)
   Genes: LA_S10_assembly.RAST.CDS.1873 or LA_S10_assembly.RAST.CDS.1873_mRNA

220. CDP-Diacylglycerol pyrophostatase (n-C14:1) (rxn08201_c0), EC 3.6.1.26
   H2O + CDP-1,2-ditetradec-7-enoylglycerol => CMP + H+ + 1,2-ditetradec-7-enoyl-sn-glycerol 3-phosphate  (cytosol)
   Genes: LA_S10_assembly.RAST.CDS.3826 or LA_S10_assembly.RAST.CDS.3826_mRNA

221. anteisoheptadecanoyl-Diacylglycerol kinase (rxn10254_c0), EC 2.7.1.107
   ATP + 1,2-Dianteisoheptadecanoyl-sn-glycerol <=> ADP + 1,2-dianteisoheptadecanoyl-sn-glycerol 3-phosphate  (cytosol)
   Genes: LA_S10_assembly.RAST.CDS.3689 or LA_S10_assembly.RAST.CDS.3689_mRNA

222. anteisoheptadecanoyl-phosphatidate cytidylyltransferase (rxn10221_c0), EC 2.7.7.41
   CTP + 1,2-dianteisoheptadecanoyl-sn-glycerol 3-phosphate => PPi + H+ + CDP-1,2-dianteisoheptadecanoylglycerol  (cytosol)
   Genes: LA_S10_assembly.RAST.CDS.1873 or LA_S10_assembly.RAST.CDS.1873_mRNA

223. 5-methyl-3-hydroxy-hexanoyl-ACP hydro-lyase (rxn05386_c0), EC 4.2.1.0
   5-methyl-3-hydroxy-hexanoyl-ACP <=> H2O + 5-methyl-trans-hex-2-enoyl-ACP  (cytosol)
   Genes: LA_S10_assembly.RAST.CDS.583 or (LA_S10_assembly.RAST.CDS.1868 or LA_S10_assembly.RAST.CDS.1868_mRNA)

224. 5-methyl-trans-hex-2-enoyl-ACP:NAD+ oxidoreductase (A-specific) (rxn05439_c0), EC 1.3.1.0
   NADH + H+ + 5-methyl-trans-hex-2-enoyl-ACP => NAD + 5-methyl-hexanoyl-ACP  (cytosol)
   Genes: LA_S10_assembly.RAST.CDS.1691 or LA_S10_assembly.RAST.CDS.1691_mRNA

225. FMNH2-dependent monooxygenase (sulfoacetate) (rxn08471_c0)
   O2 + FMNH2 + Sulfoacetate => H2O + Glyoxalate + FMN + H+ + Sulfite  (cytosol)
   Genes: LA_S10_assembly.RAST.CDS.596 or LA_S10_assembly.RAST.CDS.596_mRNA

226. RXN-13329 (rxn23589_c0)
   NH3 + Glyoxalate => H2O + Iminoglycine  (cytosol)
   Genes: unknown gene

227. 7-methyl-3-hydroxy-octanoyl-ACP hydro-lyase (rxn05390_c0), EC 4.2.1.0
   7-methyl-3-hydroxy-octanoyl-ACP <=> H2O + 7-methyl-trans-oct-2-enoyl-ACP  (cytosol)
   Genes: LA_S10_assembly.RAST.CDS.583 or (LA_S10_assembly.RAST.CDS.1868 or LA_S10_assembly.RAST.CDS.1868_mRNA)

228. 7-methyl-trans-oct-2-enoyl-ACP:NAD+ oxidoreductase (A-specific) (rxn05440_c0), EC 1.3.1.0
   NADH + H+ + 7-methyl-trans-oct-2-enoyl-ACP => NAD + 7-methyl-octanoyl-ACP  (cytosol)
   Genes: LA_S10_assembly.RAST.CDS.1691 or LA_S10_assembly.RAST.CDS.1691_mRNA

229. Spermidine acetyltransferase (N8) (rxn09265_c0), EC 2.3.1.57
   Acetyl-CoA + Spermidine => CoA + H+ + N8-Acetylspermidine  (cytosol)
   Genes: LA_S10_assembly.RAST.CDS.57 or LA_S10_assembly.RAST.CDS.57_mRNA

230. arsenate reductase (rxn08171_c0)
   2 GSH + H+ + Arsenate <=> H2O + Oxidized glutathione + Arsenite  (cytosol)
   Genes: LA_S10_assembly.RAST.CDS.464 or LA_S10_assembly.RAST.CDS.464_mRNA

231. ATP L selenomethione S adenosyltransferase (rxn03264_c0), EC 2.5.1.6
   H2O + ATP + Selenomethionine => Phosphate + PPi + H+ + Se-Adenosylselenomethionine  (cytosol)
   Genes: LA_S10_assembly.RAST.CDS.2636 or LA_S10_assembly.RAST.CDS.2636_mRNA

232. (S)-Malate:oxygen oxidoreductase (rxn00264_c0), EC 1.1.3.3
   O2 + L-Malate => H2O2 + Oxaloacetate  (cytosol)
   Genes: LA_S10_assembly.RAST.CDS.2329 or LA_S10_assembly.RAST.CDS.2329_mRNA

233. NAD kinase (dTTP) (rxn10060_c0), EC 2.7.1.23
   NAD + TTP => NADP + H+ + dTDP  (cytosol)
   Genes: LA_S10_assembly.RAST.CDS.2905 or LA_S10_assembly.RAST.CDS.2905_mRNA

234. palmitoyl-lipoteichoic acid synthesis (n=24), linked, N-acetylglucosamine substituted (rxn10307_c0), EC 2.7.8.-
   24 UDP-N-acetylglucosamine + Palmitoyllipoteichoic acid (n=24), linked, unsubstituted <=> 24 UDP + Palmitoyllipoteichoic acid (n=24), linked, N-acetyl-D-glucosamine  (cytosol)
   Genes: LA_S10_assembly.RAST.CDS.3900 or LA_S10_assembly.RAST.CDS.3900_mRNA

235. methionyl aminopeptidase (rxn12638_c0)
   H2O + gly-pro-L => Glycine + L-Proline  (cytosol)
   Genes: (LA_S10_assembly.RAST.CDS.1880 or LA_S10_assembly.RAST.CDS.1880_mRNA or LA_S10_assembly.RAST.CDS.548 or LA_S10_assembly.RAST.CDS.548_mRNA) or (LA_S10_assembly.RAST.CDS.2504 or LA_S10_assembly.RAST.CDS.2504_mRNA or LA_S10_assembly.RAST.CDS.2993 or LA_S10_assembly.RAST.CDS.2993_mRNA) or (LA_S10_assembly.RAST.CDS.599 or LA_S10_assembly.RAST.CDS.599_mRNA) or LA_S10_assembly.RAST.CDS.702 or (LA_S10_assembly.RAST.CDS.2543 or LA_S10_assembly.RAST.CDS.2543_mRNA) or LA_S10_assembly.RAST.CDS.702

236. proline oxidase (rxn13741_c0), EC 1.5.1.2
   L-Proline + Ubiquinone-8 => H+ + 1-Pyrroline-5-carboxylate + Ubiquinol-8  (cytosol)
   Genes: LA_S10_assembly.RAST.CDS.502

237. FACOAL150(anteiso) (rxn05248_c0), EC 6.2.1.3
   ATP + CoA + fa4 => PPi + AMP + fa4coa  (cytosol)
   Genes: LA_S10_assembly.RAST.CDS.1558 or LA_S10_assembly.RAST.CDS.1558_mRNA

238. UDP-N-acetyl-D-mannosaminuronic acid transferase (rxn08045_c0)
   Undecaprenyl diphospho N-acetyl-glucosamine + UDP-N-acetyl-D-mannosaminouronate <=> UDP + Undecaprenyl-diphospho-N-acetylglucosamine-N-acetylmannosaminuronate  (cytosol)
   Genes: LA_S10_assembly.RAST.CDS.3909 or LA_S10_assembly.RAST.CDS.3909_mRNA

239. N-Acetyl-D-glucosamine(anhydrous)N-Acetylmuramyl-tetrapeptide beta -1,4-N-acetylglucosaminidase (rxn08078_c0)
   H2O + N-Acetyl-D-glucosamine(anhydrous)N-Acetylmuramyl-tetrapeptide <=> N-Acetyl-D-glucosamine + 1,6-anhydrous-N-Acetylmuramyl-tetrapeptide  (cytosol)
   Genes: LA_S10_assembly.RAST.CDS.2154 or LA_S10_assembly.RAST.CDS.2154_mRNA or LA_S10_assembly.RAST.CDS.419 or LA_S10_assembly.RAST.CDS.419_mRNA

240. anhydrous-N-Acetylmuramyl-tetrapeptide amidase (rxn08124_c0)
   H2O + 1,6-anhydrous-N-Acetylmuramyl-tetrapeptide <=> L-alanine-D-glutamate-meso-2,6-diaminoheptanedioate-D-alanine + 1,6-anhydrous-N-Acetylmuramate  (cytosol)
   Genes: (LA_S10_assembly.RAST.CDS.1932 or LA_S10_assembly.RAST.CDS.1932_mRNA or LA_S10_assembly.RAST.CDS.663) or (LA_S10_assembly.RAST.CDS.2245 or LA_S10_assembly.RAST.CDS.2245_mRNA or LA_S10_assembly.RAST.CDS.2477 or LA_S10_assembly.RAST.CDS.2477_mRNA or LA_S10_assembly.RAST.CDS.2729 or LA_S10_assembly.RAST.CDS.2729_mRNA or LA_S10_assembly.RAST.CDS.663)

241. UDP-N-acetylmuramate:L-alanyl-gamma-D-glutamyl-meso-diaminopimelate-D-alanine ligase (rxn09360_c0)
   ATP + UDP-MurNAc + L-alanine-D-glutamate-meso-2,6-diaminoheptanedioate-D-alanine => ADP + Phosphate + H+ + UDP-N-acetylmuramoyl-L-alanyl-D-gamma-glutamyl-meso-2,6-diaminopimelate-D-alanine  (cytosol)
   Genes: LA_S10_assembly.RAST.CDS.2176 or LA_S10_assembly.RAST.CDS.2176_mRNA

242. UDP-N-acetylmuramoyl-L-alanyl-D-gamma-glutamyl-meso-2,6-diaminopimelate-D-alanine L,D-carboxypeptidase (rxn09359_c0)
   H2O + UDP-N-acetylmuramoyl-L-alanyl-D-gamma-glutamyl-meso-2,6-diaminopimelate-D-alanine <=> D-Alanine + UDP-N-acetylmuramoyl-L-alanyl-D-gamma-glutamyl-meso-2-6-diaminopimelate  (cytosol)
   Genes: LA_S10_assembly.RAST.CDS.1573 or LA_S10_assembly.RAST.CDS.1573_mRNA

243. murein D,D-carboxypeptidase (murein5p4p) (periplasm) (rxn08893_c0), EC 3.4.16.4
   H2O + two linked disacharide pentapeptide and tetrapeptide murein units (uncrosslinked, middle of chain) <=> D-Alanine + two linked disacharide tetrapeptide murein units (uncrosslinked, middle of chain)  (cytosol)
   Genes: LA_S10_assembly.RAST.CDS.1353 or LA_S10_assembly.RAST.CDS.1353_mRNA or LA_S10_assembly.RAST.CDS.3025 or LA_S10_assembly.RAST.CDS.3025_mRNA or LA_S10_assembly.RAST.CDS.694 or LA_S10_assembly.RAST.CDS.694_mRNA or LA_S10_assembly.RAST.CDS.862 or LA_S10_assembly.RAST.CDS.862_mRNA

244. murein D,D-carboxypeptidase (murein5px4p) (periplasm) (rxn08890_c0), EC 3.4.16.4
   H2O + two disacharide linked murein units, pentapeptide crosslinked tetrapeptide (A2pm->D-ala) (middle of chain) <=> D-Alanine + two disacharide linked murein units, tetrapeptide corsslinked tetrapeptide (A2pm->D-ala) (middle of chain)  (cytosol)
   Genes: LA_S10_assembly.RAST.CDS.1353 or LA_S10_assembly.RAST.CDS.1353_mRNA or LA_S10_assembly.RAST.CDS.3025 or LA_S10_assembly.RAST.CDS.3025_mRNA or LA_S10_assembly.RAST.CDS.694 or LA_S10_assembly.RAST.CDS.694_mRNA or LA_S10_assembly.RAST.CDS.862 or LA_S10_assembly.RAST.CDS.862_mRNA

245. murein D,D-endopeptidase (murein4px4p) (periplasm) (rxn08895_c0)
   H2O + two disacharide linked murein units, tetrapeptide corsslinked tetrapeptide (A2pm->D-ala) (middle of chain) <=> two linked disacharide tetrapeptide murein units (uncrosslinked, middle of chain)  (cytosol)
   Genes: (LA_S10_assembly.RAST.CDS.1353 or LA_S10_assembly.RAST.CDS.1353_mRNA or LA_S10_assembly.RAST.CDS.3025 or LA_S10_assembly.RAST.CDS.3025_mRNA or LA_S10_assembly.RAST.CDS.694 or LA_S10_assembly.RAST.CDS.694_mRNA or LA_S10_assembly.RAST.CDS.862 or LA_S10_assembly.RAST.CDS.862_mRNA) or (LA_S10_assembly.RAST.CDS.2274 or LA_S10_assembly.RAST.CDS.2274_mRNA)

246. N-Acetyl-D-glucosamine(anhydrous)N-Acetylmuramyl-tetrapeptide amidase (rxn08076_c0)
   H2O + N-Acetyl-D-glucosamine(anhydrous)N-Acetylmuramyl-tetrapeptide <=> L-alanine-D-glutamate-meso-2,6-diaminoheptanedioate-D-alanine + N-Acetyl-D-glucosamine(anhydrous)N-Acetylmuramic acid  (cytosol)
   Genes: (LA_S10_assembly.RAST.CDS.1932 or LA_S10_assembly.RAST.CDS.1932_mRNA or LA_S10_assembly.RAST.CDS.663) or (LA_S10_assembly.RAST.CDS.2245 or LA_S10_assembly.RAST.CDS.2245_mRNA or LA_S10_assembly.RAST.CDS.2477 or LA_S10_assembly.RAST.CDS.2477_mRNA or LA_S10_assembly.RAST.CDS.2729 or LA_S10_assembly.RAST.CDS.2729_mRNA or LA_S10_assembly.RAST.CDS.663)

247. N-Acetyl-D-glucosamine(anhydrous)N-Acetylmuramyl-tripeptide amidase (rxn08073_c0)
   H2O + N-Acetyl-D-glucosamine(anhydrous)N-Acetylmuramyl-tripeptide <=> L-alanine-D-glutamate-meso-2,6-diaminoheptanedioate + N-Acetyl-D-glucosamine(anhydrous)N-Acetylmuramic acid  (cytosol)
   Genes: (LA_S10_assembly.RAST.CDS.1932 or LA_S10_assembly.RAST.CDS.1932_mRNA or LA_S10_assembly.RAST.CDS.663) or (LA_S10_assembly.RAST.CDS.2245 or LA_S10_assembly.RAST.CDS.2245_mRNA or LA_S10_assembly.RAST.CDS.2477 or LA_S10_assembly.RAST.CDS.2477_mRNA or LA_S10_assembly.RAST.CDS.2729 or LA_S10_assembly.RAST.CDS.2729_mRNA or LA_S10_assembly.RAST.CDS.663)

248. anhydrous-N-Acetylmuramyl-tripeptide amidase (rxn08123_c0)
   H2O + 1,6-anhydrous-N-Acetylmuramyl-tripeptide <=> L-alanine-D-glutamate-meso-2,6-diaminoheptanedioate + 1,6-anhydrous-N-Acetylmuramate  (cytosol)
   Genes: (LA_S10_assembly.RAST.CDS.1932 or LA_S10_assembly.RAST.CDS.1932_mRNA or LA_S10_assembly.RAST.CDS.663) or (LA_S10_assembly.RAST.CDS.2245 or LA_S10_assembly.RAST.CDS.2245_mRNA or LA_S10_assembly.RAST.CDS.2477 or LA_S10_assembly.RAST.CDS.2477_mRNA or LA_S10_assembly.RAST.CDS.2729 or LA_S10_assembly.RAST.CDS.2729_mRNA or LA_S10_assembly.RAST.CDS.663)

249. 1,6-anhydrous-N-Acetylmuramate kinase (rxn08136_c0)
   H2O + ATP + 1,6-anhydrous-N-Acetylmuramate => ADP + MurNAc 6-phosphate  (cytosol)
   Genes: (LA_S10_assembly.RAST.CDS.228 or LA_S10_assembly.RAST.CDS.228_mRNA) or LA_S10_assembly.RAST.CDS.228

250. 3-hydroxyacyl-[acyl-carrier-protein] dehydratase (n-C4:0) (rxn07981_c0), EC 4.2.1.58
   (R)-3-Hydroxyacyl-[acyl-carrier protein] <=> H2O + But-2-enoyl-[acyl-carrier protein]  (cytosol)
   Genes: LA_S10_assembly.RAST.CDS.583

251. lactate oxidation (rxn08792_c0), EC 1.1.2.3
   L-Lactate + Ubiquinone-8 => Pyruvate + Ubiquinol-8  (cytosol)
   Genes: (LA_S10_assembly.RAST.CDS.3297 or LA_S10_assembly.RAST.CDS.3297_mRNA or LA_S10_assembly.RAST.CDS.3992 or LA_S10_assembly.RAST.CDS.3992_mRNA) or LA_S10_assembly.RAST.CDS.3297

252. isopentadecanoyl-Diacylglycerol kinase (rxn10256_c0), EC 2.7.1.107
   ATP + 1,2-Diisopentadecanoyl-sn-glycerol <=> ADP + 1,2-diisopentadecanoyl-sn-glycerol 3-phosphate  (cytosol)
   Genes: LA_S10_assembly.RAST.CDS.3689 or LA_S10_assembly.RAST.CDS.3689_mRNA

253. isopentadecanoyl-phosphatidate cytidylyltransferase (rxn10223_c0), EC 2.7.7.41
   CTP + 1,2-diisopentadecanoyl-sn-glycerol 3-phosphate => PPi + H+ + CDP-1,2-diisopentadecanoylglycerol  (cytosol)
   Genes: LA_S10_assembly.RAST.CDS.1873 or LA_S10_assembly.RAST.CDS.1873_mRNA

254. anteisopentadecanoyl-lipoteichoic acid synthesis (n=24), linked, N-acetylglucosamine substituted (rxn10314_c0), EC 2.7.8.-
   24 UDP-N-acetylglucosamine + Anteisopentadecanoyllipoteichoic acid (n=24), linked, unsubstituted <=> 24 UDP + Anteisopentadecanoyllipoteichoic acid (n=24), linked, N-acetyl-D-glucosamine  (cytosol)
   Genes: LA_S10_assembly.RAST.CDS.3900 or LA_S10_assembly.RAST.CDS.3900_mRNA

255. diacylglycerol kinase (n-C16:0) (rxn08297_c0), EC 2.7.1.107
   ATP + 1,2-Diacyl-sn-glycerol dihexadecanoyl => ADP + 1,2-dihexadecanoyl-sn-glycerol 3-phosphate  (cytosol)
   Genes: LA_S10_assembly.RAST.CDS.3689 or LA_S10_assembly.RAST.CDS.3689_mRNA

256. CDP-diacylglycerol synthetase (n-C16:0) (rxn08309_c0), EC 2.7.7.41
   CTP + 1,2-dihexadecanoyl-sn-glycerol 3-phosphate => PPi + H+ + CDP-1,2-dihexadecanoylglycerol  (cytosol)
   Genes: LA_S10_assembly.RAST.CDS.1873 or LA_S10_assembly.RAST.CDS.1873_mRNA

257. CDP-Diacylglycerol pyrophostatase (n-C16:0) (rxn08202_c0), EC 3.6.1.26
   H2O + CDP-1,2-dihexadecanoylglycerol => CMP + H+ + 1,2-dihexadecanoyl-sn-glycerol 3-phosphate  (cytosol)
   Genes: LA_S10_assembly.RAST.CDS.3826 or LA_S10_assembly.RAST.CDS.3826_mRNA

258. 14-methyl-trans-pentadec-2-enoyl-ACP:NAD+ oxidoreductase (A-specific) (rxn05450_c0), EC 1.3.1.0
   NADH + H+ + 14-methyl-trans-pentadec-2-enoyl-ACP => NAD + 14-methyl-pentadecanoyl-ACP  (cytosol)
   Genes: LA_S10_assembly.RAST.CDS.1691 or LA_S10_assembly.RAST.CDS.1691_mRNA

259. Undecaprenyl-diphospho-N-acetylmuramoyl-(N-acetylglucosamine)- (rxn03406_c0), EC 6.3.1.2
   ATP + NH3 + Undecaprenyl-diphospho-N-acetylmuramoyl-(N-acetylglucosamine)-L-alanyl-D-glutamyl-L-lysyl-D-alanyl-D-alanine => ADP + Phosphate + H+ + Undecaprenyl-diphospho-N-acetylmuramoyl-(N-acetylglucosamine)-L-alanyl-D-glutaminyl-L-lysyl-D-alanyl-D-alanine  (cytosol)
   Genes: LA_S10_assembly.RAST.CDS.3870 or LA_S10_assembly.RAST.CDS.3870_mRNA

260. 10-methyl-trans-undec-2-enoyl-ACP:NAD+ oxidoreductase (A-specific) (rxn05448_c0), EC 1.3.1.0
   NADH + H+ + 10-methyl-trans-undec-2-enoyl-ACP => NAD + 10-methyl-undecanoyl-ACP  (cytosol)
   Genes: LA_S10_assembly.RAST.CDS.1691 or LA_S10_assembly.RAST.CDS.1691_mRNA

261. 6-methyl-trans-hept-2-enoyl-ACP:NAD+ oxidoreductase (A-specific) (rxn05446_c0), EC 1.3.1.0
   NADH + H+ + 6-methyl-trans-hept-2-enoyl-ACP => NAD + 6-methyl-heptanoyl-ACP  (cytosol)
   Genes: LA_S10_assembly.RAST.CDS.1691 or LA_S10_assembly.RAST.CDS.1691_mRNA

262. 11-methyl-3-hydroxy-dodecanoyl-ACP hydro-lyase (rxn05398_c0), EC 4.2.1.0
   11-methyl-3-hydroxy-dodecanoyl-ACP <=> H2O + 11-methyl-trans-dodec-2-enoyl-ACP  (cytosol)
   Genes: LA_S10_assembly.RAST.CDS.583 or (LA_S10_assembly.RAST.CDS.1868 or LA_S10_assembly.RAST.CDS.1868_mRNA)

263. 11-methyl-trans-dodec-2-enoyl-ACP:NAD+ oxidoreductase (A-specific) (rxn05442_c0), EC 1.3.1.0
   NADH + H+ + 11-methyl-trans-dodec-2-enoyl-ACP => NAD + 11-methyl-dodecanoyl-ACP  (cytosol)
   Genes: LA_S10_assembly.RAST.CDS.1691 or LA_S10_assembly.RAST.CDS.1691_mRNA

264. 6-methyl-3-hydroxy-octanoyl-ACP hydro-lyase (rxn05365_c0), EC 4.2.1.0
   6-methyl-3-hydroxy-octanoyl-ACP <=> H2O + 6-methyl-trans-oct-2-enoyl-ACP  (cytosol)
   Genes: LA_S10_assembly.RAST.CDS.583

265. 6-methyl-trans-oct-2-enoyl-ACP:NAD+ oxidoreductase (A-specific) (rxn05434_c0), EC 1.3.1.0
   NADH + H+ + 6-methyl-trans-oct-2-enoyl-ACP => NAD + 6-methyl-octanoyl-ACP  (cytosol)
   Genes: LA_S10_assembly.RAST.CDS.1691 or LA_S10_assembly.RAST.CDS.1691_mRNA

266. 3-hydroxyacyl-[acyl-carrier-protein] dehydratase (n-C12:1) (rxn07976_c0), EC 4.2.1.61
   (R)-3-hydroxy-cis-dodec-5-enoyl-[acyl-carrier protein] <=> H2O + trans-3-cis-5-dodecenoyl-[acyl-carrier protein]  (cytosol)
   Genes: LA_S10_assembly.RAST.CDS.583 or (LA_S10_assembly.RAST.CDS.1868 or LA_S10_assembly.RAST.CDS.1868_mRNA)

267. 3-hydroxyacyl-[acyl-carrier-protein] dehydratase (n-C18:1) (rxn07980_c0), EC 4.2.1.61
   (R)-3-hydroxy-cis-vacc-11-enoyl-[acyl-carrier protein] <=> H2O + trans-3-cis-11-vacceoyl-[acyl-carrier protein]  (cytosol)
   Genes: LA_S10_assembly.RAST.CDS.583

268. heptosyltransferase III (LPS core synthesis) (rxn08712_c0)
   ADP-L-glycero-D-manno-heptose + phospho-heptosyl-heptosyl-kdo2-lipidA <=> ADP + heptosyl-phospho-heptosyl-heptosyl-kdo2-lipidA  (cytosol)
   Genes: LA_S10_assembly.RAST.CDS.3314 or LA_S10_assembly.RAST.CDS.3314_mRNA

269. GDP-mannose mannosyl hydrolase (rxn08599_c0)
   H2O + GDP-mannose <=> GDP + D-Mannose  (cytosol)
   Genes: (LA_S10_assembly.RAST.CDS.1314 or LA_S10_assembly.RAST.CDS.1314_mRNA) or LA_S10_assembly.RAST.CDS.1314

270. glucosyltransferase I (LPS core synthesis) (rxn08618_c0)
   UDP-glucose + inner core oligosaccharide lipid A <=> UDP + 4 H+ + glucosyl-inner core oligosaccharide lipid A  (cytosol)
   Genes: LA_S10_assembly.RAST.CDS.3315 or LA_S10_assembly.RAST.CDS.3315_mRNA

271. 14-methyl-3-hydroxy-hexa-decanoyl-ACP hydro-lyase (rxn05381_c0), EC 4.2.1.0
   14-methyl-3-hydroxy-hexa-decanoyl-ACP <=> H2O + 14-methyl-trans-hexa-dec-2-enoyl-ACP  (cytosol)
   Genes: LA_S10_assembly.RAST.CDS.583 or (LA_S10_assembly.RAST.CDS.1868 or LA_S10_assembly.RAST.CDS.1868_mRNA)

272. 14-methyl-trans-hexa-dec-2-enoyl-ACP:NAD+ oxidoreductase (A-specific) (rxn05438_c0), EC 1.3.1.0
   NADH + H+ + 14-methyl-trans-hexa-dec-2-enoyl-ACP => NAD + 14-methyl-hexa-decanoyl-ACP  (cytosol)
   Genes: LA_S10_assembly.RAST.CDS.1691 or LA_S10_assembly.RAST.CDS.1691_mRNA

273. Acetyl-CoA:maltose O-acetyltransferase (rxn01133_c0), EC 2.3.1.79
   Acetyl-CoA + Maltose => CoA + Acetyl-maltose  (cytosol)
   Genes: LA_S10_assembly.RAST.CDS.1044 or LA_S10_assembly.RAST.CDS.1044_mRNA

274. aminopeptidase (rxn12643_c0), EC 3.4.13.18
   H2O + Ala-Leu => L-Alanine + L-Leucine  (cytosol)
   Genes: (LA_S10_assembly.RAST.CDS.1880 or LA_S10_assembly.RAST.CDS.1880_mRNA or LA_S10_assembly.RAST.CDS.548 or LA_S10_assembly.RAST.CDS.548_mRNA) or (LA_S10_assembly.RAST.CDS.2504 or LA_S10_assembly.RAST.CDS.2504_mRNA or LA_S10_assembly.RAST.CDS.2993 or LA_S10_assembly.RAST.CDS.2993_mRNA) or (LA_S10_assembly.RAST.CDS.599 or LA_S10_assembly.RAST.CDS.599_mRNA) or LA_S10_assembly.RAST.CDS.702 or (LA_S10_assembly.RAST.CDS.2543 or LA_S10_assembly.RAST.CDS.2543_mRNA) or LA_S10_assembly.RAST.CDS.702

275. 15-methyl-3-hydroxy-hexa-decanoyl-ACP hydro-lyase (rxn05406_c0), EC 4.2.1.0
   15-methyl-3-hydroxy-hexa-decanoyl-ACP <=> H2O + 15-methyl-trans-hexa-dec-2-enoyl-ACP  (cytosol)
   Genes: LA_S10_assembly.RAST.CDS.583 or (LA_S10_assembly.RAST.CDS.1868 or LA_S10_assembly.RAST.CDS.1868_mRNA)

276. 15-methyl-trans-hexa-dec-2-enoyl-ACP:NAD+ oxidoreductase (A-specific) (rxn05444_c0), EC 1.3.1.0
   NADH + H+ + 15-methyl-trans-hexa-dec-2-enoyl-ACP => NAD + 15-methyl-hexa-decanoyl-ACP  (cytosol)
   Genes: LA_S10_assembly.RAST.CDS.1691 or LA_S10_assembly.RAST.CDS.1691_mRNA

277. GTP GTP guanylyltransferase (rxn07846_c0), EC 2.7.7.65
   2 GTP => 2 PPi + 2 H+ + cdiGMP  (cytosol)
   Genes: LA_S10_assembly.RAST.CDS.385

278. cyclic bis(3->5')diguanylate 3-guanylylhydrolase (rxn14146_c0), EC 3.1.4.52
   H2O + cdiGMP <=> H+ + 5'-Phosphoguanylyl(3'->5')guanosine  (cytosol)
   Genes: LA_S10_assembly.RAST.CDS.3709 or LA_S10_assembly.RAST.CDS.3638 or LA_S10_assembly.RAST.CDS.1549 or LA_S10_assembly.RAST.CDS.3642 or LA_S10_assembly.RAST.CDS.1688

279. FACOAL170(anteiso) (rxn05251_c0), EC 6.2.1.3
   ATP + CoA + fa12 => PPi + AMP + fa12coa  (cytosol)
   Genes: LA_S10_assembly.RAST.CDS.1558 or LA_S10_assembly.RAST.CDS.1558_mRNA

280. fatty-acid-CoA thioesterase (tetradecenoate) (rxn08442_c0)
   H2O + Tetradecenoyl-CoA => CoA + 2 H+ + tetradecenoate  (cytosol)
   Genes: LA_S10_assembly.RAST.CDS.1066 or LA_S10_assembly.RAST.CDS.1066_mRNA

281. 3-hydroxyacyl-[acyl-carrier-protein] dehydratase (n-C16:1) (rxn07978_c0), EC 4.2.1.61
   (R)-3-hydroxy-cis-palm-9-eoyl-[acyl-carrier protein] <=> H2O + trans-3-cis-9-palmitoleoyl-[acyl-carrier protein]  (cytosol)
   Genes: LA_S10_assembly.RAST.CDS.583

282. polyphosphate kinase (rxn09176_c0), EC 2.7.4.1
   ATP + Phosphate <=> ADP + PPi  (cytosol)
   Genes: LA_S10_assembly.RAST.CDS.2513 or LA_S10_assembly.RAST.CDS.2513_mRNA

283. isohexadecanoyl-Diacylglycerol kinase (rxn10258_c0), EC 2.7.1.107
   ATP + 1,2-Diisohexadecanoyl-sn-glycerol => ADP + 1,2-diisohexadecanoyl-sn-glycerol 3-phosphate  (cytosol)
   Genes: LA_S10_assembly.RAST.CDS.3689 or LA_S10_assembly.RAST.CDS.3689_mRNA

284. isohexadecanoyl-phosphatidate cytidylyltransferase (rxn10225_c0), EC 2.7.7.41
   CTP + 1,2-diisohexadecanoyl-sn-glycerol 3-phosphate => PPi + H+ + CDP-1,2-diisohexadecanoylglycerol  (cytosol)
   Genes: LA_S10_assembly.RAST.CDS.1873 or LA_S10_assembly.RAST.CDS.1873_mRNA

285. Lysophospholipase L2 (2-acylglycerophosphoglycerol, n-C14:1) (rxn08847_c0), EC 3.1.1.5
   H2O + 2-Acyl-sn-glycero-3-phosphoglycerol tetradec-7-enoyl => H+ + Glycerophosphoglycerol + tetradecenoate  (cytosol)
   Genes: LA_S10_assembly.RAST.CDS.98 or (LA_S10_assembly.RAST.CDS.3932 or LA_S10_assembly.RAST.CDS.3932_mRNA)